De Novo Triacylglycerol Biosynthesis TG(22:5(4Z,7Z,10Z,13Z,16Z)/18:3(6Z,9Z,12Z)/18:4(6Z,9Z,12Z,15Z)) (SMP0025550, PW026425)

Organism: Homo sapiens
Category: Metabolic

Description:
A triglyceride (TG, triacylglycerol, TAG, or triacylglyceride) is an ester derived from glycerol and three fatty acids. Triglycerides are the main constituents of body fat in humans and other animals, as well as vegetable fat. They are also present in the blood to enable the bidirectional transference of adipose fat and blood glucose from the liver, and are a major component of human skin oils. (Wikipedia) De novo biosynthesis of triglycerides is also known as the phosphatidic acid pathway, and it is mainly associated with the liver and adipose tissue. All membrane-localized enzymes are coloured dark green in the image. First, dihydroxyacetone phosphate (or glycerone phosphate) from glycolysis is used by the cytosolic enzyme glycerol-3-phosphate dehydrogenase [NAD(+)] to synthesize sn-glycerol 3-phosphate. Second, the mitochondrial outer membrane enzyme glycerol-3-phosphate acyltransferase esterifies an acyl-group to the sn-1 position of sn-glycerol 3-phosphate to form 1-acyl-sn-glycerol 3-phosphate (lysophosphatidic acid or LPA). The next three steps are localized to the endoplasmic reticulum membrane. The enzyme 1-acyl-sn-glycerol-3-phosphate acyltransferase converts LPA into phosphatidic acid (1,2-diacyl-sn-glycerol 3-phosphate) by esterifying an acyl-group to the sn-2 position of the glycerol backbone. Next, magnesium-dependent phosphatidate phosphatase catalyzes the conversion of phosphatidic acid into diacylglycerol. Last, the enzyme diacylglycerol O-acyltransferase synthesizes triacylglycerol from diacylglycerol and a fatty acyl-CoA.

Reactions and transport:
1. NADH + Dihydroxyacetone phosphate + Hydrogen Ion => NAD + Glycerol 3-phosphate; catalysed by Glycerol-3-phosphate dehydrogenase [NAD(+)], cytoplasmic (GPD1)
2. Osbondoyl-CoA + Glycerol 3-phosphate => Coenzyme A + LPA(22:5(4Z,7Z,10Z,13Z,16Z)/0:0); catalysed by Glycerol-3-phosphate acyltransferase 1, mitochondrial (GPAM)
3. LPA(22:5(4Z,7Z,10Z,13Z,16Z)/0:0) + gamma-Linolenoyl-CoA => Coenzyme A + PA(22:5(4Z,7Z,10Z,13Z,16Z)/18:3(6Z,9Z,12Z)); catalysed by 1-acyl-sn-glycerol-3-phosphate acyltransferase alpha (AGPAT1)
4. Water + PA(22:5(4Z,7Z,10Z,13Z,16Z)/18:3(6Z,9Z,12Z)) => DG(22:5(4Z,7Z,10Z,13Z,16Z)/18:3(6Z,9Z,12Z)/0:0) + Phosphate; catalysed by Phosphatidate phosphatase LPIN1 (LPIN1)
5. DG(22:5(4Z,7Z,10Z,13Z,16Z)/18:3(6Z,9Z,12Z)/0:0) + Stearidonoyl-CoA => Coenzyme A + TG(22:5(4Z,7Z,10Z,13Z,16Z)/18:3(6Z,9Z,12Z)/18:4(6Z,9Z,12Z,15Z)); catalysed by Diacylglycerol O-acyltransferase 1 (DGAT1)

Linked pathways:
Glycolysis via Dihydroxyacetone phosphate

Proteins:
Glycerol-3-phosphate acyltransferase 1, mitochondrial (GPAM, Q9HCL2); Glycerol-3-phosphate dehydrogenase [NAD(+)], cytoplasmic (GPD1, P21695); 1-acyl-sn-glycerol-3-phosphate acyltransferase alpha (AGPAT1, Q99943); Diacylglycerol O-acyltransferase 1 (DGAT1, O75907); Phosphatidate phosphatase LPIN1 (LPIN1, Q14693)

Metabolites:
Coenzyme A; DG(22:5(4Z,7Z,10Z,13Z,16Z)/18:3(6Z,9Z,12Z)/0:0); Dihydroxyacetone phosphate; Glycerol 3-phosphate; Hydrogen Ion; LPA(22:5(4Z,7Z,10Z,13Z,16Z)/0:0); NAD; NADH; Osbondoyl-CoA; PA(22:5(4Z,7Z,10Z,13Z,16Z)/18:3(6Z,9Z,12Z)); Phosphate; Stearidonoyl-CoA; TG(22:5(4Z,7Z,10Z,13Z,16Z)/18:3(6Z,9Z,12Z)/18:4(6Z,9Z,12Z,15Z)); Water; gamma-Linolenoyl-CoA

References:
PMID 18238778, PMID 21873652, PMID 16214399, PMID 8944226, PMID 24549054, PMID 7772607, PMID 14702039, PMID 17974005